One subsystem of Path2Models BMID000000141036, a genome-scale metabolic model of Nocardia cyriacigeorgica (strain GUH-2): 3 reactions and 16 genes.
The model assigns no subsystems; reactions are grouped by the KEGG pathway of their KEGG reaction, so a group may be only a fragment of its pathway. Arrows are two-way because the pipeline did not curate directions.

- H2O + 2,3-didehydroadipoyl-CoA <-> 3-hydroxyadipyl-CoA in the intracellular. (3S)-3-hydroxyacyl-CoA hydro-lyase (EC 4.2.1.17), encoded by NOCYR_0392 or NOCYR_0512 or NOCYR_0523 or NOCYR_0541 or NOCYR_0691 or NOCYR_1109 or NOCYR_1111 or NOCYR_2331 or NOCYR_3004 or NOCYR_4053 or NOCYR_5172 or NOCYR_5306 or NOCYR_0266.
- H(+) + NADH(2-) + 3-oxoadipyl-CoA(5-) <-> 3-hydroxyadipyl-CoA + NAD(+) in the intracellular. (S)-3-hydroxyacyl-CoA:NAD+ oxidoreductase (EC 1.1.1.157, 1.1.1.35), encoded by NOCYR_3593 or NOCYR_5050 or NOCYR_0266.
- H(+) + NADH(2-) + cyclohexanone <-> cyclohexanol + NAD(+) in the intracellular. cyclohexanol:NAD+ oxidoreductase (EC 1.1.1.1, 1.1.1.163, 1.1.1.243, 1.1.1.245, 1.1.1.90), encoded by NOCYR_3305.

Subsystem: Caprolactam degradation